Pathway: D-Amino acid metabolism - Bifidobacterium longum subsp. infantis ATCC 15697 (JGI)
KEGG pathway bln00470
Organism: Bifidobacterium longum subsp. infantis ATCC 15697 (JGI) (Prokaryotes > Bacteria > Actinomycetota > Bifidobacterium)
Projected from a reference pathway through KEGG orthologs, so not all of it need apply to this organism.
Class: Metabolism > Metabolism of other amino acids

[Reactions]
L-Alanine <=> D-Alanine (R00401, EC 5.1.1.1). Catalysed by alanine racemase: Blon_1997.
D-Alanine => D-Alanyl-D-alanine. ATP + 2 D-Alanine <=> ADP + Orthophosphate + D-Alanyl-D-alanine (R01150, EC 6.3.2.4). Catalysed by D-alanine-D-alanine ligase: Blon_0320.
D-Glutamate => UDP-N-acetylmuramoyl-L-alanyl-D-glutamate. ATP + UDP-N-acetylmuramoyl-L-alanine + D-Glutamate <=> ADP + Orthophosphate + UDP-N-acetylmuramoyl-L-alanyl-D-glutamate (R02783, EC 6.3.2.9). Catalysed by UDP-N-acetylmuramoylalanine--D-glutamate ligase: Blon_0854.
L-Glutamate <=> D-Glutamate (R00260, EC 5.1.1.3). Catalysed by glutamate racemase: Blon_0768.
LL-2,6-Diaminoheptanedioate <=> meso-2,6-Diaminoheptanedioate (R02735, EC 5.1.1.7). Catalysed by diaminopimelate epimerase: Blon_0769.
meso-2,6-Diaminoheptanedioate => L-Lysine. meso-2,6-Diaminoheptanedioate <=> L-Lysine + CO2 (R00451, EC 4.1.1.20). Catalysed by diaminopimelate decarboxylase: Blon_2317.
